# Toluene degradation - Burkholderia pseudomallei 1106a
KEGG pathway bpl00623
Organism: Burkholderia pseudomallei 1106a (Prokaryotes > Bacteria > Betaproteobacteria > Burkholderia)
Projected from a reference pathway through KEGG orthologs, so not all of it need apply to this organism.
Only part of this genome's gene assignments is listed here.
Class: Metabolism > Xenobiotics biodegradation and metabolism

## Reactions
Benzaldehyde => Benzoate. Benzaldehyde + NAD+ + H2O <=> Benzoate + NADH + H+ (R01419, EC 1.2.1.28). Catalysed by benzaldehyde dehydrogenase (NAD): BURPS1106A_0891.
3-Hydroxybenzaldehyde => 3-Hydroxybenzoate. 3-Hydroxybenzaldehyde + NAD+ + H2O <=> 3-Hydroxybenzoate + NADH + H+ (R07667, EC 1.2.1.28). Catalysed by benzaldehyde dehydrogenase (NAD): BURPS1106A_0891.
4-Hydroxybenzaldehyde => 4-Hydroxybenzoate. 4-Hydroxybenzaldehyde + NAD+ + H2O <=> 4-Hydroxybenzoate + NADH + H+ (R01293, EC 1.2.1.28). Catalysed by benzaldehyde dehydrogenase (NAD): BURPS1106A_0891.
4-Methylcatechol => 3-Methyl-cis,cis-hexadienedioate. 4-Methylcatechol + Oxygen <=> 3-Methyl-cis,cis-hexadienedioate (R05299, EC 1.13.11.1). Catalysed by catechol 1,2-dioxygenase: catA (BURPS1106A_A2567).
3-Methyl-cis,cis-hexadienedioate => 4-Methylmuconolactone. 4-Methylmuconolactone <=> 3-Methyl-cis,cis-hexadienedioate (R05300, EC 5.5.1.1). Catalysed by muconate cycloisomerase: catB (BURPS1106A_A2566).
3-Methyl-cis,cis-hexadienedioate <=> 3-Methylmuconolactone (R09229, EC 5.5.1.1). Catalysed by muconate cycloisomerase: catB.
